One subsystem of Path2Models BMID000000141985, a genome-scale metabolic model of Actinobacillus pleuropneumoniae serotype 3 (strain JL03): 4 reactions and 3 genes.
The model assigns no subsystems; reactions are grouped by the KEGG pathway of their KEGG reaction, so a group may be only a fragment of its pathway. Arrows are two-way because the pipeline did not curate directions.

1. R08034, EC 1.12.7.2, 1.12.99.6, 1.2.7.1, 1.2.7.4, 1.2.99.2, 2.1.1.245
   2,4-Diamino-6-nitrotoluene ⇌ 2,4-Diamino-6-hydroxylaminotoluene  (intracellular)
   Genes: APJL_1349 or APJL_1352
   KEGG R08034

2. R08042, EC 1.-.-.-
   H2O + 2-hydroxylamino-4,6-dinitrotoluene + 2 NAD(+) ⇌ 2 H(+) + 2 NADH(2-) + 2,4,6-trinitrotoluene  (intracellular)
   Genes: APJL_0512
   KEGG R08042

3. R08017, EC 1.-.-.-
   2 H(+) + 2 NADH(2-) + 2,4,6-trinitrotoluene ⇌ 4-hydroxylamino-2,6-dinitrotoluene + H2O + 2 NAD(+)  (intracellular)
   Genes: APJL_0512
   KEGG R08017

4. R08014, EC 1.-.-.-, 1.7.1.-
   2 H(+) + 2,4,6-trinitrotoluene + 2 NADPH ⇌ 4-hydroxylamino-2,6-dinitrotoluene + H2O + 2 NADP(+)  (intracellular)
   Genes: APJL_0512
   KEGG R08014

Genes: APJL_1349, APJL_1352, APJL_0512

Subsystem: Nitrotoluene degradation